SRR9274835.asm1 (Gibbons-Lab/2021_microbiome_course_data): Glyoxylate and dicarboxylate metabolism
Organism: an organism or community that the file does not name
4 reactions and 4 genes.
The model file names no subsystems; reactions are grouped by the subsystem or pathway that their identifiers have in BiGG, VMH, KEGG or MetaCyc, so a group may be only a fragment of its pathway.

1. 2-dehydro-3-deoxy-phosphogluconate aldolase, EC 4.1.3.16, 4.1.3.42
   4 Hydroxy 2 oxoglutarate ⇌ Glyoxylate + Pyruvate  (cytosol)
   Rhea 18169, 18170; KEGG R00470; MetaNetX MNXR97219

2. Glyoxylate oxidase
   Glyoxylate + H2O + Nicotinamide adenine dinucleotide → 2 H+ + Nicotinamide adenine dinucleotide - reduced + Oxalate  (cytosol)
   Genes: k141_327_18 or k141_381_153
   MetaNetX MNXR100304

3. Serine-glyoxilate aminotransferase, EC 2.6.1.45
   Glyoxylate + L-Serine ⇌ Glycine + Hydroxypyruvate  (cytosol)
   Rhea 19125, 19126; KEGG R00588; MetaNetX MNXR104361

4. (3R)-3-Hydroxybutanoyl-CoA hydro-lyase, EC 4.2.1.55
   (R)-3-Hydroxybutyryl-CoA ⇌ Crotonoyl-CoA + H2O  (cytosol)
   Genes: k141_111_153 or k141_111_154
   MetaNetX MNXR94890

Genes: k141_327_18, k141_381_153, k141_111_153, k141_111_154